Path2Models BMID000000140793: Biosynthesis of type II polyketide products
Organism: Methylibium petroleiphilum (strain PM1)
1 reaction and 1 gene.
The model assigns no subsystems; reactions are grouped by the KEGG pathway of their KEGG reaction, so a group may be only a fragment of its pathway. Arrows are two-way because the pipeline did not curate directions.

1. FMNH2:NAD+ oxidoreductase, EC 1.5.1.-, 1.5.1.29, 1.5.1.39, 1.5.1.41, 1.5.1.42
   2 H(+) + NADH(2-) + flavin mononucleotide <=> FMNH2 + NAD(+)  (intracellular)
   Genes: Mpe_A2148